One subsystem of AGORA2 Escherichia coli KTE23, a genome-scale metabolic model of Escherichia coli KTE23, version 2.01: 19 reactions and 13 genes.

- L-alanine + H+ + Pimeloyl-CoA ⇌ 8-Amino-7-oxononanoate + CO2 + CoA in the cytosol. 8-amino-7-oxononanoate synthase (EC 2.3.1.47), no gene assigned.
- 8-Amino-7-oxononanoate + S-Adenosyl-L-methionine ⇌ S-Adenosyl-4-methylthio-2-oxobutanoate + 7,8-Diaminononanoate in the cytosol. adenosylmethionine-8-amino-7-oxononanoate transaminase (EC 2.6.1.62), encoded by 1169342.3.1226.peg.
- ATP + CO2 + 7,8-Diaminononanoate → ADP + Dethiobiotin + 3 H+ + phosphate in the cytosol. dethiobiotin synthase (EC 6.3.3.3), encoded by 1169342.3.1230.peg or 1169342.3.2043.peg.
- S-Adenosyl-L-methionine + Dethiobiotin + Sulfur → Biotin + 5-Deoxyadenosine + H+ + L-methionine in the cytosol. Biotin synthase (EC 2.8.1.6), encoded by 1169342.3.1227.peg.
- Biotin amide + H2O ⇌ Biotin + Ammonium in the cytosol. Biotin-amide amidohydrolase, encoded by WEE_RS00745 or WP_001523615.1.
- d-biotin d-sulfoxide + H+ + NADH → Biotin + H2O + NAD+ in the cytosol. Biotin sulfoxide reductase (EC 1.-.-.-), encoded by WP_001525881.1 or WEE_RS03010.
- d-biotin d-sulfoxide + H+ + NADPH → Biotin + H2O + NADP+ in the cytosol. Biotin sulfoxide reductase (EC 1.-.-.-), encoded by WP_001525881.1 or WEE_RS03010.
- Holocarboxylase (biotin covalent bound to Lys residue of apoC) + ATP + Bicarbonate → ADP + Carboxybiotin-carboxyl-carrier protein + H+ + phosphate in the cytosol. biotin-carboxyl-carrier-protein:carbon-dioxide ligase (ADP-forming), encoded by (WEE_RS00650 and WEE_RS04505 and unknown gene and WEE_RS04510) or WP_001524211.1.
- Biocytin + H2O → Biotin + L-lysine in the cytosol. Biotinidase (Biotin) (EC 3.5.1.12), encoded by WEE_RS00745 or WP_001523615.1.
- S-Adenosyl-L-methionine + Malonyl-CoA → S-Adenosyl-L-homocysteine + Malonyl-CoA methyl ester in the cytosol. Malonyl-CoA methyltransferase BioC (EC 2.1.1.197), no gene assigned.
- H+ + Malonyl-[acyl-carrier protein] + Malonyl-CoA methyl ester → 3-ketoglutaryl-ACP methyl ester + CO2 + CoA in the cytosol. Malonyl-CoA condensation catalyzed by FabH, no gene assigned.
- 3-ketoglutaryl-ACP methyl ester + H+ + NADPH → 3-hydroxyglutaryl-ACP methyl ester + NADP+ in the cytosol. 3-ketoacyl-ACP-reductase (FabG), no gene assigned.
- 3-hydroxyglutaryl-ACP methyl ester → Enoylglutaryl-ACP methyl ester + H2O in the cytosol. 3-hydroxyacyl-ACP-dehydratase (FabZ), no gene assigned.
- Enoylglutaryl-ACP methyl ester + H+ + NADPH → Glutaryl-ACP methyl ester + NADP+ in the cytosol. Enoyl-ACP-reductase (FabI), no gene assigned.
- Glutaryl-ACP methyl ester + H+ + Malonyl-[acyl-carrier protein] → 3-ketopimeloyl-ACP methyl ester + acyl carrier protein + CO2 in the cytosol. Glutaryl-ACP condensation catalyzed by FabB or FabF, no gene assigned.
- 3-ketopimeloyl-ACP methyl ester + H+ + NADPH → 3-hydroxypimeloyl-ACP methyl ester + NADP+ in the cytosol. 3-ketoacyl-ACP-reductase (FabG), no gene assigned.
- 3-hydroxypimeloyl-ACP methyl ester → Enoylpimeloyl-ACP methyl ester + H2O in the cytosol. 3-hydroxyacyl-ACP-dehydratase (FabZ), no gene assigned.
- Enoylpimeloyl-ACP methyl ester + H+ + NADPH → NADP+ + Pimeloyl-ACP methyl ester in the cytosol. Enoyl-ACP-reductase (FabI), no gene assigned.
- H2O + Pimeloyl-ACP methyl ester → H+ + methanol + Pimeloyl-ACP in the cytosol. Cleavage of ester from pimeloyl-ACP methyl ester (BioH) (EC 3.1.1.85), encoded by 1169342.3.3951_4.peg.

Genes: 1169342.3.1226.peg, WEE_RS00745, WP_001523615.1, WP_001525881.1, WEE_RS03010, WEE_RS00650, WEE_RS04505, WEE_RS04510, WP_001524211.1, 1169342.3.1227.peg, 1169342.3.1230.peg, 1169342.3.2043.peg, 1169342.3.3951_4.peg

Subsystem: Biotin metabolism